AGORA2 Salmonella enterica subsp enterica serovar Typhi str Ty21a: Terpenoid backbone biosynthesis
Organism: Salmonella enterica subsp enterica serovar Typhi str Ty21a
19 reactions and 18 genes.

- Glyceraldehyde 3-phosphate + proton + Pyruvate → Carbon dioxide + 1-deoxy-D-xylulose 5-phosphate in the cytosol. 1-deoxy-D-xylulose 5-phosphate synthase (EC 4.1.3.37), encoded by 527001.3.2611.peg. MetaNetX MNXR55306.
- 1-deoxy-D-xylulose 5-phosphate + proton + Nicotinamide adenine dinucleotide phosphate - reduced ⇌ 2-C-methyl-D-erythritol 4-phosphate + Nicotinamide adenine dinucleotide phosphate in the cytosol. 1-deoxy-D-xylulose reductoisomerase, reversible (EC 1.1.1.267), encoded by TY21A_RS01110 or WP_000811892.1. MetaNetX MNXR1818.
- 2-C-methyl-D-erythritol 4-phosphate + CTP + proton → 4-(cytidine 5-diphospho)-2-C-methyl-D-erythritol + Diphosphate in the cytosol. 2-C-methyl-D-erythritol 4-phosphate cytidylyltransferase (EC 2.7.7.60), encoded by TY21A_RS14400 or WP_000741649.1. MetaNetX MNXR69431.
- 4-(cytidine 5-diphospho)-2-C-methyl-D-erythritol + ATP → 2-phospho-4-(cytidine 5-diphospho)-2-C-methyl-D-erythritol + ADP + proton in the cytosol. 4-(cytidine 5-diphospho)-2-C-methyl-D-erythritol kinase (EC 2.7.1.148), encoded by TY21A_RS05630. MetaNetX MNXR1102.
- 2-phospho-4-(cytidine 5-diphospho)-2-C-methyl-D-erythritol → 2-C-methyl-D-erythritol 2,4-cyclodiphosphate + CMP in the cytosol. 2-C-methyl-D-erythritol 2,4-cyclodiphosphate synthase (EC 4.6.1.12), encoded by TY21A_RS14395 or WP_001219244.1. MetaNetX MNXR3474.
- 2-C-methyl-D-erythritol 2,4-cyclodiphosphate + Nicotinamide adenine dinucleotide - reduced → 1-hydroxy-2-methyl-2-(E)-butenyl 4-diphosphate + Water + Nicotinamide adenine dinucleotide in the cytosol. 2C-methyl-D-erythritol 2,4 cyclodiphosphate dehydratase (EC 1.17.7.1), encoded by TY21A_RS01680. MetaNetX MNXR55700.
- 1-hydroxy-2-methyl-2-(E)-butenyl 4-diphosphate + proton + Nicotinamide adenine dinucleotide - reduced → Dimethylallyl diphosphate + Water + Nicotinamide adenine dinucleotide in the cytosol. 1-hydroxy-2-methyl-2-(E)-butenyl 4-diphosphate reductase (dmpp) (EC 1.17.1.2), encoded by WP_001166426.1 or TY21A_RS00250. MetaNetX MNXR68731.
- Aspulvinone E + 2 Dimethylallyl diphosphate ⇌ Aspulvinone H + 2 Diphosphate in the cytosol. Dimethylallyl-diphosphate:aspulvinone-E dimethylallyltransferase, encoded by TY21A_RS21090.
- 1-hydroxy-2-methyl-2-(E)-butenyl 4-diphosphate + proton + Nicotinamide adenine dinucleotide phosphate - reduced ⇌ Dimethylallyl diphosphate + Water + Nicotinamide adenine dinucleotide phosphate in the cytosol. 4-hydroxy-3-methylbut-2-enyl diphosphate reductase (NADP), reversible (EC 1.17.1.2), encoded by TY21A_RS00250 or WP_001166426.1. MetaNetX MNXR71767.
- Dimethylallyl diphosphate + Leachianone G ⇌ Diphosphate + Sophoraflavanone G in the cytosol. dimethylallyl-diphosphate:leachianone-G 2-dimethylallyltransferase, encoded by TY21A_RS22485.
- Dimethylallyl diphosphate + Naringenin ⇌ Flavaprenin + Diphosphate in the cytosol. dimethylallyl-diphosphate:naringenin 8-dimethylallyltransferase, encoded by WP_000139635.1 or TY21A_RS17970.
- 1-hydroxy-2-methyl-2-(E)-butenyl 4-diphosphate + proton + Nicotinamide adenine dinucleotide - reduced → Water + Isopentenyl diphosphate + Nicotinamide adenine dinucleotide in the cytosol. 1-hydroxy-2-methyl-2-(E)-butenyl 4-diphosphate reductase (ipdp) (EC 1.17.1.2), encoded by WP_001166426.1 or TY21A_RS00250. MetaNetX MNXR55660.
- 2-trans,6-trans,10-trans-geranylgeranyl diphosphate(3-) + Isopentenyl diphosphate → all-trans-Pentaprenyl diphosphate + Diphosphate in the cytosol. geranylgeranyltranstransferase (EC 2.5.1.81), encoded by TY21A_RS16390 or WP_001047354.1. MetaNetX MNXR71442.
- Isopentenyl diphosphate + all-trans-Pentaprenyl diphosphate → all-trans-Hexaprenyl diphosphate + Diphosphate in the cytosol. trans-pentaprenyltranstransferase (EC 2.5.1.90), encoded by WP_001047354.1 or TY21A_RS16390. MetaNetX MNXR74519.
- all-trans-Hexaprenyl diphosphate + Isopentenyl diphosphate → all-trans-Heptaprenyl diphosphate + Diphosphate in the cytosol. trans-hexaprenyltranstransferase (EC 2.5.1.30), encoded by TY21A_RS16390 or WP_001047354.1. MetaNetX MNXR69238.
- all-trans-Heptaprenyl diphosphate + Isopentenyl diphosphate → all-trans-Octaprenyl diphosphate + Diphosphate in the cytosol. all-trans-Heptaprenyltransferase (EC 2.5.1.90), encoded by WP_001047354.1 or TY21A_RS16390. MetaNetX MNXR74518.
- 1-hydroxy-2-methyl-2-(E)-butenyl 4-diphosphate + proton + Nicotinamide adenine dinucleotide phosphate - reduced → Water + Isopentenyl diphosphate + Nicotinamide adenine dinucleotide phosphate in the cytosol. isopentenyl-diphosphateNAD(P)+ oxidoreductase (EC 1.17.1.2), encoded by WP_001166426.1 or TY21A_RS00250. MetaNetX MNXR57060.
- Water + O2 + Prenyl-L-cysteine → L-cysteine + Hydrogen peroxide + Prenal in the cytosol. S-prenyl-L-cysteine:oxygen oxidoreductase, encoded by WP_000051467.1.
- 4-hydroxybenzoate + all-trans-Nonaprenyl diphosphate; solanesyl diphosphate ⇌ Nonaprenyl-4-hydroxybenzoate + Diphosphate in the cytosol. solanesyl-diphosphate:4-hydroxybenzoate nonaprenyltransferase, encoded by TY21A_RS21090.

Genes: TY21A_RS05630, TY21A_RS21090, WP_001166426.1, TY21A_RS00250, TY21A_RS01110, WP_000811892.1, 527001.3.2611.peg, TY21A_RS16390, WP_001047354.1, TY21A_RS22485, TY21A_RS01680, TY21A_RS14395, WP_001219244.1, TY21A_RS14400, WP_000741649.1, WP_000139635.1, TY21A_RS17970, WP_000051467.1